One subsystem of Thermotoga maritima MSB8 (gregmedlock/community_modeling), a genome-scale metabolic model of Thermotoga maritima MSB8: 5 reactions and 5 genes.

- L-Serine + 5,6,7,8-Tetrahydrofolate ⇌ Glycine + H2O + 5,10-Methylenetetrahydrofolate in the cytosol. Glycine hydroxymethyltransferase, reversible (EC 2.1.2.1), encoded by glyA.
- L-Threonine ⇌ Acetaldehyde + Glycine in the cytosol. Threonine aldolase, encoded by TM1744.
- 3-Phospho-D-glycerate + NAD+ → 3-Phosphohydroxypyruvate + H+ + NADH in the cytosol. Phosphoglycerate dehydrogenase (EC 1.1.1.95), encoded by TM0327.
- L-Serine ⇌ Ammonium + Pyruvate in the cytosol. L-serine deaminase (EC 4.3.1.15, 4.3.1.17, 4.3.1.19), encoded by TM0356.
- Pyruvate + L-Serine ⇌ L-Alanine + Hydroxypyruvate in the cytosol. Serine-pyruvate aminotransferase (EC 2.6.1.51), encoded by TM1400.

Subsystem: Glycine and Serine Metabolism